One subsystem of Lactobacillus coryniformis subsp. coryniformis KCTC 3167 = DSM 20001 (Tjmoutinho/Lactobacillus), a genome-scale metabolic model of Loigolactobacillus coryniformis subsp. coryniformis KCTC 3167 = DSM 20001: 6 reactions and 1 gene.
The model file names no subsystems; reactions are grouped by the subsystem or pathway that their identifiers have in BiGG, VMH, KEGG or MetaCyc, so a group may be only a fragment of its pathway.

- 4-Coumaroyl-CoA + Pelargonin <-> CoA + Pelargonidin 3-O-beta-D-glucoside 5-O-(6-coumaroyl-beta-D-glucoside) in the cytosol. hydroxycinnamoyl-CoA:anthocyanidin 3,5-diglucoside 5-O-glucoside-6'''-O-hydroxycinnamoyltransferase (EC 2.3.1.153), encoded by 913848_._6_._peg_._1389.
- Caffeoyl-CoA + Cyanin <-> CoA + Cyanidin 3-glucoside 5-caffeoylglucoside in the cytosol. hydroxycinnamoyl-CoA:anthocyanidin 3,5-diglucoside 5-O-glucoside-6'''-O-hydroxycinnamoyltransferase (EC 2.3.1.153), encoded by 913848_._6_._peg_._1389.
- Caffeoyl-CoA + Delphin <-> CoA + Delphinidin 3-glucoside 5-caffoyl-glucoside in the cytosol. hydroxycinnamoyl-CoA:anthocyanidin 3,5-diglucoside 5-O-glucoside-6'''-O-hydroxycinnamoyltransferase (EC 2.3.1.153), encoded by 913848_._6_._peg_._1389.
- 4-Coumaroyl-CoA + Delphin <-> CoA + Delphinidin 3-O-beta-D-glucoside 5-O-(6-coumaroyl-beta-D-glucoside) in the cytosol. hydroxycinnamoyl-CoA:anthocyanidin 3,5-diglucoside 5-O-glucoside-6'''-O-hydroxycinnamoyltransferase (EC 2.3.1.153), encoded by 913848_._6_._peg_._1389.
- Caffeoyl-CoA + Pelargonin <-> CoA + Pelargonidin 3-glucoside 5-caffeoylglucoside in the cytosol. hydroxycinnamoyl-CoA:anthocyanidin 3,5-diglucoside 5-O-glucoside-6'''-O-hydroxycinnamoyltransferase (EC 2.3.1.153), encoded by 913848_._6_._peg_._1389.
- 4-Coumaroyl-CoA + Cyanin <-> CoA + Cyanidin 3-O-beta-D-glucoside 5-O-(6-coumaroyl-beta-D-glucoside) in the cytosol. hydroxycinnamoyl-CoA:anthocyanidin 3,5-diglucoside 5-O-glucoside-6'''-O-hydroxycinnamoyltransferase (EC 2.3.1.153), encoded by 913848_._6_._peg_._1389.

Subsystem: Anthocyanin biosynthesis